One subsystem of The Consensus Genome-Scale Metabolic Model of Yeast (hongzhonglu/digital_cell_course), a genome-scale metabolic model of Saccharomyces cerevisiae S288C: 11 reactions and 12 genes.

reaction | equation | compartment | EC | gene rule | PMID
aspartate transaminase | 2-oxoglutarate + L-aspartate ⇌ L-glutamate + oxaloacetate | peroxisome | 2.6.1.1 | AAT2 [YLR027C] | 9288922
L-alanine transaminase | 2-oxoglutarate + L-alanine ⇌ L-glutamate + pyruvate | mitochondrion | 2.6.1.2 | ALT1 [YLR089C] | -
Monoamide of a dicarboxylic acid amidohydrolase | H2O + 2-Oxoglutaramate ⇌ 2-oxoglutarate + ammonium | cytoplasm | 3.5.1.3 | NIT3 [YLR351C] | -
4-aminobutyrate transaminase | 2-oxoglutarate + gamma-aminobutyrate → L-glutamate + succinic semialdehyde | cytoplasm | 2.6.1.19 | UGA1 [YGR019W] | 10590462
aspartate transaminase | 2-oxoglutarate + L-aspartate ⇌ L-glutamate + oxaloacetate | cytoplasm | 2.6.1.1 | AAT2 [YLR027C] | 1859361
glutamine synthetase | ammonium + ATP + L-glutamate → ADP + H+ + L-glutamine + phosphate | cytoplasm | 6.3.1.2 | GLN1 [YPR035W] | 9611819
asparagine synthase (glutamine-hydrolysing) | ATP + H2O + L-aspartate + L-glutamine → AMP + diphosphate + H+ + L-asparagine + L-glutamate | cytoplasm | 6.3.5.4 | ASN2 [YGR124W] or ASN1 [YPR145W] | 9881155
L-asparaginase | H2O + L-asparagine → ammonium + L-aspartate | cytoplasm | 3.5.1.1 | ASP1 [YDR321W] | 8026756
L-Alanine:2-oxoglutarate aminotransferase | 2-oxoglutarate + L-alanine ⇌ L-glutamate + pyruvate | cytoplasm | 2.6.1.2 | ALT2 [YDR111C] | -
succinate-semialdehyde dehydrogenase (NADP) | H2O + NADP(+) + succinic semialdehyde → 2 H+ + NADPH + succinate | cytoplasm | 1.2.1.16 | UGA2 [YBR006W] | 11031268
glutamate dehydrogenase (NADP) | 2-oxoglutarate + ammonium + H+ + NADPH → H2O + L-glutamate + NADP(+) | cytoplasm | 1.4.1.4 | GDH3 [YAL062W] or GDH1 [YOR375C] | -

Subsystem: Alanine, aspartate and glutamate metabolism